SRR9222265.asm1 (Gibbons-Lab/2021_microbiome_course_data): Heavy Metal Tolerance
Organism: an organism or community that the file does not name
4 reactions and 3 genes.
The model file names no subsystems; reactions are grouped by the subsystem or pathway that their identifiers have in BiGG, VMH, KEGG or MetaCyc, so a group may be only a fragment of its pathway.

- Cadmium [cytosol] + H+ [periplasm] => Cadmium [extracellular space] + H+ [cytosol]. Cadmium  Cd2  transport out via proton antiport  cytosolexternal, encoded by k141_1_294 and k141_1_495.
- Cadmium [periplasm] + H+ [periplasm] => Cadmium [extracellular space] + H+ [cytosol]. Cadmium  Cd2  transport out via proton antiport  periplasmexternal, encoded by k141_1_294 and k141_1_495.
- H+ [periplasm] + Zinc [cytosol] => H+ [cytosol] + Zinc [extracellular space]. Zinc  Zn2  transport out via proton antiport  cytosolexternal, encoded by (k141_193_71 and k141_1_495) or (k141_1_294 and k141_1_495).
- H+ [periplasm] + Zinc [periplasm] => H+ [cytosol] + Zinc [extracellular space]. Zinc  Zn2  transport out via proton antiport  periplasmexternal, encoded by (k141_193_71 and k141_1_495) or (k141_1_294 and k141_1_495).